AGORA2 Clostridium sp Marseille P2538: Arginine and proline metabolism
Organism: Clostridium sp Marseille P2538
16 reactions and 28 genes.

- 5-Aminopentanoate + Lipoate ⇌ dihydrolipoate + H+ + D-proline in the cytosol. 5-Aminopentanoate:lipoate oxidoreductase (cyclizing) (EC 1.4.1.12, 1.21.4.1), encoded by BN6689_RS19385 or (BN6689_RS03275 or BN6689_RS02850 or BN6689_RS01300 or BN6689_RS02870 or BN6689_RS02875) or (BN6689_RS02875 or BN6689_RS02870 or BN6689_RS01300 or BN6689_RS02850 or BN6689_RS03275).
- L-proline ⇌ D-proline in the cytosol. proline racemase (EC 5.1.1.4), encoded by BN6689_RS02840.
- trans-Aconitate + S-Adenosyl-L-methionine → E-3-carboxy-2-pentenedioate 6-methyl ester + S-Adenosyl-L-homocysteine in the cytosol. Trans-aconitate methyltransferase (EC 2.1.1.144), encoded by BN6689_RS18365.
- N(2)-acetyl-L-ornithine + 2-Oxoglutarate ⇌ 2-acetamido-5-oxopentanoate + L-glutamate in the cytosol. acetylornithine transaminase (EC 2.6.1.11), encoded by BN6689_RS05810.
- ATP + L-glutamate → ADP + L-Glutamate 5-phosphate in the cytosol. glutamate 5-kinase (EC 2.7.2.11), encoded by BN6689_RS05780.
- L-Glutamate 5-phosphate + H+ + NADPH ⇌ L-Glutamate 5-semialdehyde + NADP+ + phosphate in the cytosol. Glutamate-5-semialdehyde dehydrogenase, reversible (EC 1.2.1.41), encoded by BN6689_RS05785.
- N(2)-acetyl-L-ornithine + L-glutamate ⇌ N-acetyl-L-glutamate(2-) + Ornithine in the cytosol. ornithine transacetylase (EC 2.3.1.35), encoded by BN6689_RS05800.
- N-acetyl-L-glutamate(2-) + ATP → N-acetyl-L-gamma-glutamyl phosphate(3-) + ADP in the cytosol. acetylglutamate kinase (EC 2.7.2.8), encoded by BN6689_RS05805.
- Ornithine → Ammonium + L-proline in the cytosol. ornithine cyclodeaminase (EC 4.3.1.12), encoded by BN6689_RS18930 or BN6689_RS03175 or BN6689_RS11360.
- NADP+ + L-proline ⇌ 1-Pyrroline-5-carboxylate + 2 H+ + NADPH in the cytosol. L-ProlineNADP+ 5-oxidoreductase (EC 1.5.1.2), encoded by BN6689_RS13470 or BN6689_RS14355 or BN6689_RS18985.
- NAD+ + L-proline → 1-Pyrroline-5-carboxylate + 2 H+ + NADH in the cytosol. L-ProlineNAD+ 5-Oxidoreductase (EC 1.5.1.2, 1.5.99.8), encoded by BN6689_RS18985 or BN6689_RS13470 or BN6689_RS14355.
- ATP + CO2 + Ammonium → ADP + Carbamoyl phosphate + 2 H+ in the cytosol. Carbamate kinase, encoded by BN6689_RS08285 or BN6689_RS14480.
- 4-hydroxy-2-oxoglutarate(2-) ⇌ glyoxylate + Pyruvate in the cytosol. 2-dehydro-3-deoxy-phosphogluconate aldolase (EC 4.1.2.14), encoded by (BN6689_RS16365 or BN6689_RS07455 or BN6689_RS01925) and (BN6689_RS01925 or BN6689_RS16365 or BN6689_RS07455).
- ATP + 2 H2O + N-Methylhydantoin ⇌ ADP + 2 H+ + N-Carbamoylsarcosine + phosphate in the cytosol. N-Methylimidazolidine-2,4-dione amidohydrolase (ATP-hydrolysing), encoded by BN6689_RS06055 or BN6689_RS06060.
- 5-Methylthioadenosine + H2O → 5-Methylthio-D-ribose + Adenine in the cytosol. methylthioadenosine nucleosidase (EC 3.2.2.16), encoded by BN6689_RS19150 and BN6689_RS19150.
- 5-Methylthio-5-deoxy-D-ribose 1-phosphate ⇌ 5-Methylthio-5-deoxy-D-ribulose 1-phosphate in the cytosol. 5-Methylthioribose-1-Phosphate Isomerase (EC 5.3.1.23), encoded by BN6689_RS10670.